Sulfur metabolism in Lactobacillus paracasei LPC 37
Subsystem of AGORA2 Lactobacillus paracasei LPC 37, a genome-scale metabolic model of Lactobacillus paracasei LPC 37, version 2.01. It holds 5 reactions and 12 genes.
Reactions are grouped by the subsystem they have in other AGORA2 strains.

1. S-Alkyl-L-cysteine S-oxide alkyl-sulfenate-lyase
   S-Alkyl-L-cysteine S-oxide <-> 2-aminoacrylic acid + Alkyl sulfenate  (cytoplasm)
   Genes: WP_003586752.1 or LCALPC37_RS09860

2. 2-mercaptoethanesulfonate,acetoacetate:NADP+ oxidoreductase
   Acetoacetate + Coenzyme M + NADP+ <-> CO2 + NADPH + 2-(2-Oxopropylthio)ethanesulfonate  (cytoplasm)
   Genes: WP_003564228.1

3. S-Methyl-3-phospho-1-thio-D-glycerate phosphohydrolase
   H2O + S-Methyl-3-phospho-1-thio-D-glycerate <-> H+ + S-Methyl-1-thio-D-glycerate + phosphate  (cytoplasm)
   Genes: WP_003569986.1 or LCALPC37_RS03895

4. Thioredoxin reductase (EC 1.8.1.9)
   H+ + NADPH + Oxidized thioredoxin <-> NADP+ + Reduced thioredoxin  (cytoplasm)
   Genes: LCALPC37_RS09600 or LCALPC37_RS03570

5. Thiosulfate thiol sulfurtransferase
   2 Reduced glutathione + thiosulfate(2-) <-> Oxidized glutathione + Hydrogen sulfide + Sulfite  (cytoplasm)
   Genes: WP_003570152.1 or WP_003570154.1 or LCALPC37_RS02375 or WP_003584302.1 or WP_003565006.1